A KEGG organism pathway
Organism: Corynebacterium glutamicum SCgG1 (Prokaryotes > Bacteria > Actinomycetota > Corynebacterium)
Genes are placed on KEGG's reference pathway by orthology. The organism may not use every step.

Reaction sequence 1:
Step 1: L-Glutamyl-tRNA(Glu) => (S)-4-Amino-5-oxopentanoate. L-Glutamyl-tRNA(Glu) + NADPH + H+ <=> (S)-4-Amino-5-oxopentanoate + tRNA(Glu) + NADP+ (R04109, EC 1.2.1.70). Catalysed by glutamyl-tRNA reductase: hemA (C624_02440).
Step 2: (S)-4-Amino-5-oxopentanoate => 5-Aminolevulinate. 5-Aminolevulinate <=> (S)-4-Amino-5-oxopentanoate (R02272, EC 5.4.3.8). Catalysed by glutamate-1-semialdehyde 2,1-aminomutase: C624_02545.
Step 3: 5-Aminolevulinate => Porphobilinogen. 2 5-Aminolevulinate <=> Porphobilinogen + 2 H2O (R00036, EC 4.2.1.24). Catalysed by porphobilinogen synthase: C624_02515.
Step 4: Porphobilinogen => Hydroxymethylbilane. 4 Porphobilinogen + H2O <=> Hydroxymethylbilane + 4 Ammonia (R00084, EC 2.5.1.61). Catalysed by hydroxymethylbilane synthase: hemC (C624_02445).
Step 5: Hydroxymethylbilane => Uroporphyrinogen III. Hydroxymethylbilane <=> Uroporphyrinogen III + H2O (R03165, EC 4.2.1.75). Catalysed by uroporphyrinogen III methyltransferase / synthase: C624_02505.
Step 6: Uroporphyrinogen III => Coproporphyrinogen III. Uroporphyrinogen III <=> Coproporphyrinogen III + 4 CO2 (R03197, EC 4.1.1.37). Catalysed by uroporphyrinogen decarboxylase: hemE (C624_02535).
Step 7: Coproporphyrinogen III => Coproporphyrin III. Coproporphyrinogen III + 3 Oxygen <=> Coproporphyrin III + 3 Hydrogen peroxide (R04178, EC 1.3.3.15). Catalysed by protoporphyrinogen/coproporphyrinogen III oxidase: C624_02540.
Step 8: Coproporphyrin III => Fe-coproporphyrin III. Fe-coproporphyrin III + 2 H+ <=> Coproporphyrin III + Fe2+ (R11329, EC 4.99.1.9). Catalysed by protoporphyrin/coproporphyrin ferrochelatase: hemH (C624_08480).
Step 9: Fe-coproporphyrin III => Heme. Fe-coproporphyrin III + 2 Hydrogen peroxide <=> Heme + 2 CO2 + 4 H2O (R11522, EC 1.3.98.5). Catalysed by hydrogen peroxide-dependent heme synthase: C624_09170.

Reaction sequence 2 (genes listed for only part of it):
Step 1: GTP => Formamidopyrimidine nucleoside triphosphate. GTP + H2O <=> Formamidopyrimidine nucleoside triphosphate (R00428, EC 3.5.4.16). Catalysed by GTP cyclohydrolase IA: folE (C624_13230).
Step 2: Formamidopyrimidine nucleoside triphosphate => 2,5-Diaminopyrimidine nucleoside triphosphate. Formamidopyrimidine nucleoside triphosphate + H2O <=> 2,5-Diaminopyrimidine nucleoside triphosphate + Formate (R05046, EC 3.5.4.16). Catalysed by GTP cyclohydrolase IA: folE.
Step 3: 2,5-Diaminopyrimidine nucleoside triphosphate <=> 2,5-Diamino-6-(5'-triphosphoryl-3',4'-trihydroxy-2'-oxopentyl)-amino-4-oxopyrimidine (R05048, EC 3.5.4.16). Catalysed by GTP cyclohydrolase IA: folE.
Step 4: 2,5-Diamino-6-(5'-triphosphoryl-3',4'-trihydroxy-2'-oxopentyl)-amino-4-oxopyrimidine => 7,8-Dihydroneopterin 3'-triphosphate. 7,8-Dihydroneopterin 3'-triphosphate + H2O <=> 2,5-Diamino-6-(5'-triphosphoryl-3',4'-trihydroxy-2'-oxopentyl)-amino-4-oxopyrimidine (R04639, EC 3.5.4.16). Catalysed by GTP cyclohydrolase IA: folE.
Step 5: 7,8-Dihydroneopterin 3'-triphosphate => Dihydroneopterin phosphate. Reaction R04638. No gene is listed for this step.
Step 6: Dihydroneopterin phosphate => 7,8-Dihydroneopterin. Reaction R04621. No gene is listed for this step.
  Alternative to steps 5-6: 7,8-Dihydroneopterin 3'-triphosphate => 7,8-Dihydroneopterin. 7,8-Dihydroneopterin 3'-triphosphate + 3 H2O <=> 7,8-Dihydroneopterin + 3 Orthophosphate (R04620, EC 3.1.3.1). Catalysed by alkaline phosphatase: C624_12050; alkaline phosphatase D: C624_10945.
Step 7: 7,8-Dihydroneopterin => 6-(Hydroxymethyl)-7,8-dihydropterin. 7,8-Dihydroneopterin <=> Glycolaldehyde + 6-(Hydroxymethyl)-7,8-dihydropterin (R03504, EC 4.1.2.25). Catalysed by 7,8-dihydroneopterin aldolase/epimerase/oxygenase: C624_13220.
Step 8: 6-(Hydroxymethyl)-7,8-dihydropterin => 6-Hydroxymethyl-7,8-dihydropterin diphosphate. ATP + 6-(Hydroxymethyl)-7,8-dihydropterin <=> AMP + 6-Hydroxymethyl-7,8-dihydropterin diphosphate (R03503, EC 2.7.6.3). Catalysed by 2-amino-4-hydroxy-6-hydroxymethyldihydropteridine diphosphokinase: C624_13215.
Step 9: From the product of step 7: 6-(Hydroxymethyl)-7,8-dihydropterin => Dihydropteroate. 6-(Hydroxymethyl)-7,8-dihydropterin + 4-Aminobenzoate <=> Dihydropteroate + H2O (R03066, EC 2.5.1.15). Catalysed by dihydropteroate synthase: C624_06395, C624_13225.
Step 10: From the product of step 8: 6-Hydroxymethyl-7,8-dihydropterin diphosphate => Dihydropteroate. 6-Hydroxymethyl-7,8-dihydropterin diphosphate + 4-Aminobenzoate <=> Diphosphate + Dihydropteroate (R03067, EC 2.5.1.15). Catalysed by dihydropteroate synthase: C624_06395, C624_13225.
Step 11: Dihydropteroate => Dihydrofolate. ATP + Dihydropteroate + L-Glutamate <=> ADP + Orthophosphate + Dihydrofolate (R02237, EC 6.3.2.12, 6.3.2.17). Catalysed by dihydrofolate synthase / folylpolyglutamate synthase: C624_11530.
Step 12: Dihydrofolate <=> Tetrahydrofolate. Tetrahydrofolate + NAD+ <=> Dihydrofolate + NADH + H+ (R00936, EC 1.5.1.3). Catalysed by dihydrofolate reductase: C624_05135. Alternatively: Tetrahydrofolate + NADP+ <=> Dihydrofolate + NADPH + H+ (R00939, EC 1.5.1.3). Catalysed by dihydrofolate reductase: C624_05135.

Reaction sequence 3:
Step 1: L-Aspartate => Iminoaspartate. L-Aspartate + NAD+ <=> Iminoaspartate + NADH + H+ (R07410, EC 1.4.1.21). Catalysed by aspartate dehydrogenase: C624_06000. Alternatively: L-Aspartate + NADP+ <=> Iminoaspartate + NADPH + H+ (R07407, EC 1.4.1.21). Catalysed by aspartate dehydrogenase: C624_06000.
Step 2: Iminoaspartate => Quinolinate. Quinolinate + 2 H2O + Orthophosphate <=> Iminoaspartate + Glycerone phosphate (R04292, EC 2.5.1.72). Catalysed by quinolinate synthase: C624_06125.
Step 3: Quinolinate => Nicotinate D-ribonucleotide. Nicotinate D-ribonucleotide + Diphosphate + CO2 <=> Quinolinate + 5-Phospho-alpha-D-ribose 1-diphosphate (R03348, EC 2.4.2.19). Catalysed by nicotinate-nucleotide pyrophosphorylase (carboxylating): C624_06120.
Step 4: Nicotinate D-ribonucleotide => Deamino-NAD+. ATP + Nicotinate D-ribonucleotide <=> Diphosphate + Deamino-NAD+ (R03005, EC 2.7.7.18). Catalysed by nicotinate-nucleotide adenylyltransferase: nadD (C624_11425).
Step 5: Deamino-NAD+ => NAD+. ATP + Deamino-NAD+ + Ammonia <=> AMP + Diphosphate + NAD+ (R00189, EC 6.3.1.5). Catalysed by NAD+ synthase: nadE (C624_12455).

Reaction sequence 4:
Step 1: UMP <=> UDP. ATP + UMP <=> ADP + UDP (R00158, EC 2.7.4.22). Catalysed by uridylate kinase: pyrH (C624_09790).
Step 2: UDP <=> UTP. ATP + UDP <=> ADP + UTP (R00156, EC 2.7.4.6). Catalysed by nucleoside-diphosphate kinase: ndk (C624_11505).
Step 3: UTP => CTP. ATP + UTP + Ammonia <=> ADP + Orthophosphate + CTP (R00571, EC 6.3.4.2). Catalysed by CTP synthase: pyrG (C624_07880). Alternatively: ATP + UTP + L-Glutamine + H2O <=> ADP + Orthophosphate + CTP + L-Glutamate (R00573, EC 6.3.4.2). Catalysed by CTP synthase: pyrG.
Step 4: CTP <=> CDP. ATP + CDP <=> ADP + CTP (R00570, EC 2.7.4.6). Catalysed by nucleoside-diphosphate kinase: ndk.

Reaction sequence 5:
Step 1: L-Valine <=> 3-Methyl-2-oxobutanoic acid. L-Valine + 2-Oxoglutarate <=> 3-Methyl-2-oxobutanoic acid + L-Glutamate (R01214, EC 2.6.1.42). Catalysed by branched-chain amino acid aminotransferase: C624_10670.
Step 2: 3-Methyl-2-oxobutanoic acid => 2-Dehydropantoate. 5,10-Methylenetetrahydrofolate + 3-Methyl-2-oxobutanoic acid + H2O <=> Tetrahydrofolate + 2-Dehydropantoate (R01226, EC 2.1.2.11). Catalysed by 3-methyl-2-oxobutanoate hydroxymethyltransferase: panB (C624_00900).
Step 3: 2-Dehydropantoate => (R)-Pantoate. (R)-Pantoate + NADP+ <=> 2-Dehydropantoate + NADPH + H+ (R02472, EC 1.1.1.169). Catalysed by 2-dehydropantoate 2-reductase: C624_06285.
Step 4: New starting compound: L-Aspartate => beta-Alanine. L-Aspartate <=> beta-Alanine + CO2 (R00489, EC 4.1.1.11). Catalysed by aspartate 1-decarboxylase: C624_00995.
Step 5: (R)-Pantoate + beta-Alanine => Pantothenate. ATP + (R)-Pantoate + beta-Alanine <=> AMP + Diphosphate + Pantothenate (R02473, EC 6.3.2.1). Catalysed by pantoate--beta-alanine ligase: panC (C624_00895), C624_13195.

Reaction sequence 6:
Step 1: Pantothenate => D-4'-Phosphopantothenate. ATP + Pantothenate <=> ADP + D-4'-Phosphopantothenate (R03018, EC 2.7.1.33). Catalysed by type I pantothenate kinase: C624_05785.
Step 2: D-4'-Phosphopantothenate => (R)-4'-Phosphopantothenoyl-L-cysteine. CTP + D-4'-Phosphopantothenate + L-Cysteine <=> CMP + Diphosphate + (R)-4'-Phosphopantothenoyl-L-cysteine (R04231, EC 6.3.2.5). Catalysed by phosphopantothenoylcysteine decarboxylase / phosphopantothenate---cysteine ligase: C624_08775.
Step 3: (R)-4'-Phosphopantothenoyl-L-cysteine => Pantetheine 4'-phosphate. (R)-4'-Phosphopantothenoyl-L-cysteine <=> Pantetheine 4'-phosphate + CO2 (R03269, EC 4.1.1.36). Catalysed by phosphopantothenoylcysteine decarboxylase / phosphopantothenate---cysteine ligase: C624_08775.
Step 4: Pantetheine 4'-phosphate => Dephospho-CoA. ATP + Pantetheine 4'-phosphate <=> Diphosphate + Dephospho-CoA (R03035, EC 2.7.7.3). Catalysed by pantetheine-phosphate adenylyltransferase: coaD (C624_07450).
Step 5: Dephospho-CoA => CoA. ATP + Dephospho-CoA <=> ADP + CoA (R00130, EC 2.7.1.24). Catalysed by dephospho-CoA kinase: coaE (C624_07610).

Reaction sequence 7:
Step 1: IMP => N6-(1,2-Dicarboxyethyl)-AMP. GTP + IMP + L-Aspartate <=> GDP + Orthophosphate + N6-(1,2-Dicarboxyethyl)-AMP (R01135, EC 6.3.4.4). Catalysed by adenylosuccinate synthase: C624_13560.
Step 2: N6-(1,2-Dicarboxyethyl)-AMP => AMP. N6-(1,2-Dicarboxyethyl)-AMP <=> Fumarate + AMP (R01083, EC 4.3.2.2). Catalysed by adenylosuccinate lyase: C624_12760.
Step 3: AMP => ADP. ATP + AMP <=> 2 ADP (R00127, EC 2.7.4.3). Catalysed by adenylate kinase: adk (C624_03400).
Step 4: ADP => ATP. ATP + NDP <=> ADP + Nucleoside triphosphate (R00331, EC 2.7.4.6). Catalysed by nucleoside-diphosphate kinase: ndk.

Reaction sequence 8 (genes listed for only part of it):
Step 1: Octanoyl-[acp] => [Lipoyl-carrier protein E2]-N6-octanoyl-L-lysine. Reaction R12427. No gene is listed for this step.
Step 2: [Lipoyl-carrier protein E2]-N6-octanoyl-L-lysine => Enzyme N6-(dihydrolipoyl)lysine. [Lipoyl-carrier protein E2]-N6-octanoyl-L-lysine + [Fe-S] cluster scaffold protein carrying a [4Fe-4S]2+ cluster + 2 S-Adenosyl-L-methionine + 2 Reduced [2Fe-2S] ferredoxin + 8 H+ <=> Enzyme N6-(dihydrolipoyl)lysine + [Fe-S] cluster scaffold protein + 2 Hydrogen sulfide + 4 Fe2+ + 2 L-Methionine + 2 5'-Deoxyadenosine + 2 Oxidized [2Fe-2S] ferredoxin (R12423, EC 2.8.1.8). Catalysed by lipoyl synthase: C624_10695.
Step 3: From the substrate of step 1: Octanoyl-[acp] => [Glycine cleavage system H]-N6-octanoyl-L-lysine. Reaction R12428. No gene is listed for this step.
Step 4: [Glycine cleavage system H]-N6-octanoyl-L-lysine => Dihydrolipoylprotein. [Glycine cleavage system H]-N6-octanoyl-L-lysine + [Fe-S] cluster scaffold protein carrying a [4Fe-4S]2+ cluster + 2 S-Adenosyl-L-methionine + 2 Reduced [2Fe-2S] ferredoxin + 8 H+ <=> Dihydrolipoylprotein + [Fe-S] cluster scaffold protein + 2 Hydrogen sulfide + 4 Fe2+ + 2 L-Methionine + 2 5'-Deoxyadenosine + 2 Oxidized [2Fe-2S] ferredoxin (R12424, EC 2.8.1.8). Catalysed by lipoyl synthase: C624_10695.

Reaction sequence 9 (genes listed for only part of it):
Step 1: L-Glutamate => L-Glutamyl-tRNA(Glu). tRNA(Glu) + L-Glutamate + ATP <=> L-Glutamyl-tRNA(Glu) + Diphosphate + AMP (R05578, EC 6.1.1.17). Catalysed by glutamyl-tRNA synthetase: C624_01510, gltX (C624_07300).
Step 2: L-Glutamyl-tRNA(Glu) => (S)-4-Amino-5-oxopentanoate. Reaction R04109 (hemA), as in step 1 of reaction sequence 1.
Step 3: (S)-4-Amino-5-oxopentanoate => 5-Aminolevulinate. Reaction R02272 (C624_02545), as in step 2 of reaction sequence 1.
Step 4: 5-Aminolevulinate => Porphobilinogen. Reaction R00036 (C624_02515), as in step 3 of reaction sequence 1.
Step 5: Porphobilinogen => Hydroxymethylbilane. Reaction R00084 (hemC), as in step 4 of reaction sequence 1.
Step 6: Hydroxymethylbilane => Uroporphyrinogen III. Reaction R03165 (C624_02505), as in step 5 of reaction sequence 1.
Step 7: Uroporphyrinogen III => Coproporphyrinogen III. Reaction R03197 (hemE), as in step 6 of reaction sequence 1.
Step 8: Coproporphyrinogen III => Protoporphyrinogen IX. Reaction R03220 or R06895. No gene is listed for this step.
Step 9: Protoporphyrinogen IX => Protoporphyrin. Protoporphyrinogen IX + 3 Oxygen <=> Protoporphyrin + 3 Hydrogen peroxide (R03222, EC 1.3.3.4). Catalysed by protoporphyrinogen/coproporphyrinogen III oxidase: C624_02540.
Step 10: Protoporphyrin => Heme. Protoporphyrin + Fe2+ <=> Heme + 2 H+ (R00310, EC 4.98.1.1). Catalysed by protoporphyrin/coproporphyrin ferrochelatase: hemH.

Reaction sequence 10 (genes listed for only part of it):
Step 1: GTP => 2,5-Diamino-6-(5-phospho-D-ribosylamino)pyrimidin-4(3H)-one. GTP + 4 H2O <=> Formate + 2,5-Diamino-6-(5-phospho-D-ribosylamino)pyrimidin-4(3H)-one + 2 Orthophosphate (R00425, EC 3.5.4.25). Catalysed by 3,4-dihydroxy 2-butanone 4-phosphate synthase / GTP cyclohydrolase II: C624_08730.
Step 2: 2,5-Diamino-6-(5-phospho-D-ribosylamino)pyrimidin-4(3H)-one => 5-Amino-6-(5'-phosphoribosylamino)uracil. 2,5-Diamino-6-(5-phospho-D-ribosylamino)pyrimidin-4(3H)-one + H2O <=> 5-Amino-6-(5'-phosphoribosylamino)uracil + Ammonia (R03459, EC 3.5.4.26). Catalysed by diaminohydroxyphosphoribosylaminopyrimidine deaminase / 5-amino-6-(5-phosphoribosylamino)uracil reductase: C624_08740.
Step 3: 5-Amino-6-(5'-phosphoribosylamino)uracil => 5-Amino-6-(5'-phospho-D-ribitylamino)uracil. 5-Amino-6-(5'-phospho-D-ribitylamino)uracil + NADP+ <=> 5-Amino-6-(5'-phosphoribosylamino)uracil + NADPH + H+ (R03458, EC 1.1.1.193). Catalysed by diaminohydroxyphosphoribosylaminopyrimidine deaminase / 5-amino-6-(5-phosphoribosylamino)uracil reductase: C624_08740.
Step 4: 5-Amino-6-(5'-phospho-D-ribitylamino)uracil => 5-Amino-6-(1-D-ribitylamino)uracil. Reaction R07280. No gene is listed for this step.
Step 5: New starting compound: D-Ribulose 5-phosphate => L-3,4-Dihydroxybutan-2-one 4-phosphate. D-Ribulose 5-phosphate <=> L-3,4-Dihydroxybutan-2-one 4-phosphate + Formate (R07281, EC 4.1.99.12). Catalysed by 3,4-dihydroxy 2-butanone 4-phosphate synthase / GTP cyclohydrolase II: C624_08730.
Step 6: 5-Amino-6-(1-D-ribitylamino)uracil + L-3,4-Dihydroxybutan-2-one 4-phosphate => 6,7-Dimethyl-8-(D-ribityl)lumazine. 5-Amino-6-(1-D-ribitylamino)uracil + L-3,4-Dihydroxybutan-2-one 4-phosphate <=> 6,7-Dimethyl-8-(D-ribityl)lumazine + 2 H2O + Orthophosphate (R04457, EC 2.5.1.78). Catalysed by 6,7-dimethyl-8-ribityllumazine synthase: ribH (C624_08725).
Step 7: 6,7-Dimethyl-8-(D-ribityl)lumazine => Riboflavin. 2 6,7-Dimethyl-8-(D-ribityl)lumazine <=> Riboflavin + 5-Amino-6-(1-D-ribitylamino)uracil (R00066, EC 2.5.1.9). Catalysed by riboflavin synthase: C624_08735.
Step 8: Riboflavin => FMN. ATP + Riboflavin <=> ADP + FMN (R00549, EC 2.7.1.26). Catalysed by riboflavin kinase / FMN adenylyltransferase: C624_09565.
Step 9: FMN => FAD. ATP + FMN <=> Diphosphate + FAD (R00161, EC 2.7.7.2). Catalysed by riboflavin kinase / FMN adenylyltransferase: C624_09565.

Reaction sequence 11 (genes listed for only part of it):
Step 1: Chorismate <=> Isochorismate. Reaction R01717. No gene is listed for this step.
Step 2: Isochorismate => 2-Succinyl-5-enolpyruvyl-6-hydroxy-3-cyclohexene-1-carboxylate. Isochorismate + 2-Oxoglutarate <=> 2-Succinyl-5-enolpyruvyl-6-hydroxy-3-cyclohexene-1-carboxylate + CO2 (R08165, EC 2.2.1.9). Catalysed by 2-succinyl-5-enolpyruvyl-6-hydroxy-3-cyclohexene-1-carboxylate synthase: C624_02910.
Step 3: 2-Succinyl-5-enolpyruvyl-6-hydroxy-3-cyclohexene-1-carboxylate => (1R,6R)-6-Hydroxy-2-succinylcyclohexa-2,4-diene-1-carboxylate. Reaction R08166. No gene is listed for this step.
Step 4: (1R,6R)-6-Hydroxy-2-succinylcyclohexa-2,4-diene-1-carboxylate => 2-Succinylbenzoate. 2-Succinylbenzoate + H2O <=> (1R,6R)-6-Hydroxy-2-succinylcyclohexa-2,4-diene-1-carboxylate (R04031, EC 4.2.1.113). Catalysed by o-succinylbenzoate synthase: C624_02905.
Step 5: 2-Succinylbenzoate => 2-Succinylbenzoyl-CoA. ATP + 2-Succinylbenzoate + CoA <=> AMP + Diphosphate + 2-Succinylbenzoyl-CoA (R04030, EC 6.2.1.26). Catalysed by o-succinylbenzoate---CoA ligase: C624_02625.
Step 6: 2-Succinylbenzoyl-CoA => 1,4-Dihydroxy-2-naphthoyl-CoA. 2-Succinylbenzoyl-CoA <=> 1,4-Dihydroxy-2-naphthoyl-CoA + H2O (R07263, EC 4.1.3.36). Catalysed by naphthoate synthase: C624_02890.
Step 7: 1,4-Dihydroxy-2-naphthoyl-CoA => 1,4-Dihydroxy-2-naphthoate. 1,4-Dihydroxy-2-naphthoyl-CoA + H2O <=> 1,4-Dihydroxy-2-naphthoate + CoA (R07262, EC 3.1.2.28). Catalysed by 1,4-dihydroxy-2-naphthoyl-CoA hydrolase: C624_08055.
Step 8: 1,4-Dihydroxy-2-naphthoate + all-trans-Polyprenyl diphosphate => Demethylmenaquinol. all-trans-Polyprenyl diphosphate + 1,4-Dihydroxy-2-naphthoate <=> Demethylmenaquinol + Diphosphate + CO2 (R10757, EC 2.5.1.74). Catalysed by 1,4-dihydroxy-2-naphthoate polyprenyltransferase: C624_02615.
Step 9: Demethylmenaquinol => Menaquinol. Demethylmenaquinol + S-Adenosyl-L-methionine <=> Menaquinol + S-Adenosyl-L-homocysteine (R09736, EC 2.1.1.163). Catalysed by demethylmenaquinone methyltransferase / 2-methoxy-6-polyprenyl-1,4-benzoquinol methylase: ubiE (C624_02930).

Reaction sequence 12 (genes listed for only part of it):
Step 1: Cob(II)yrinate a,c diamide => Adenosyl cobyrinate a,c diamide. 2 ATP + 2 Cob(II)yrinate a,c diamide + [Reduced NADPH---hemoprotein reductase] <=> 2 Triphosphate + 2 Adenosyl cobyrinate a,c diamide + [Oxidized NADPH---hemoprotein reductase] (R12184, EC 2.5.1.17). Catalysed by cob(I)alamin adenosyltransferase: C624_12560.
Step 2: Adenosyl cobyrinate a,c diamide => Adenosyl cobyrinate hexaamide. Reaction R05225. No gene is listed for this step.
Step 3: Adenosyl cobyrinate hexaamide => Adenosyl cobinamide. Reaction R07302. No gene is listed for this step.
Step 4: Adenosyl cobinamide => Adenosyl cobinamide phosphate. Adenosyl cobinamide + ATP <=> Adenosyl cobinamide phosphate + ADP (R05221, EC 2.7.1.156). Catalysed by adenosylcobinamide kinase / adenosylcobinamide-phosphate guanylyltransferase: C624_10650. Alternatively: Adenosyl cobinamide + GTP <=> Adenosyl cobinamide phosphate + GDP (R06558, EC 2.7.1.156). Catalysed by adenosylcobinamide kinase / adenosylcobinamide-phosphate guanylyltransferase: C624_10650.
Step 5: Adenosyl cobinamide phosphate => Adenosine-GDP-cobinamide. Adenosyl cobinamide phosphate + GTP <=> Adenosine-GDP-cobinamide + Diphosphate (R05222, EC 2.7.7.62). Catalysed by adenosylcobinamide kinase / adenosylcobinamide-phosphate guanylyltransferase: C624_10650.
Step 6: New starting compound: Dimethylbenzimidazole => N1-(5-Phospho-alpha-D-ribosyl)-5,6-dimethylbenzimidazole. Nicotinate D-ribonucleotide + Dimethylbenzimidazole <=> Nicotinate + N1-(5-Phospho-alpha-D-ribosyl)-5,6-dimethylbenzimidazole + H+ (R04148, EC 2.4.2.21). Catalysed by nicotinate-nucleotide--dimethylbenzimidazole phosphoribosyltransferase: cobT (C624_10655).
Step 7: N1-(5-Phospho-alpha-D-ribosyl)-5,6-dimethylbenzimidazole => alpha-Ribazole. N1-(5-Phospho-alpha-D-ribosyl)-5,6-dimethylbenzimidazole + H2O <=> alpha-Ribazole + Orthophosphate (R04594, EC 3.1.3.73). Catalysed by ribonuclease H / adenosylcobalamin/alpha-ribazole phosphatase: C624_10825.
Step 8: Adenosine-GDP-cobinamide + alpha-Ribazole => Cobamide coenzyme. Cobamide coenzyme + GMP <=> Adenosine-GDP-cobinamide + alpha-Ribazole (R05223, EC 2.7.8.26). Catalysed by adenosylcobinamide-GDP ribazoletransferase: cobS (C624_10660).

Reaction sequence 13:
Step 1: L-Glutamine => Carbamoyl phosphate. 2 ATP + L-Glutamine + HCO3- + H2O <=> 2 ADP + Orthophosphate + L-Glutamate + Carbamoyl phosphate (R00575, EC 6.3.5.5). Catalysed by carbamoyl-phosphate synthase large subunit: carB (C624_08800); carbamoyl-phosphate synthase small subunit: C624_08805.
Step 2: Carbamoyl phosphate => N-Carbamoyl-L-aspartate. Carbamoyl phosphate + L-Aspartate <=> Orthophosphate + N-Carbamoyl-L-aspartate (R01397, EC 2.1.3.2). Catalysed by aspartate carbamoyltransferase catalytic subunit: pyrB (C624_08815).
Step 3: N-Carbamoyl-L-aspartate => (S)-Dihydroorotate. (S)-Dihydroorotate + H2O <=> N-Carbamoyl-L-aspartate (R01993, EC 3.5.2.3). Catalysed by dihydroorotase: pyrC (C624_08810).
Step 4: (S)-Dihydroorotate => Orotate. (S)-Dihydroorotate + Quinone <=> Orotate + Hydroquinone (R01868, EC 1.3.5.2). Catalysed by dihydroorotate dehydrogenase: C624_08395.
Step 5: Orotate + 5-Phospho-alpha-D-ribose 1-diphosphate => Orotidine 5'-phosphate. Orotidine 5'-phosphate + Diphosphate <=> Orotate + 5-Phospho-alpha-D-ribose 1-diphosphate (R01870, EC 2.4.2.10). Catalysed by orotate phosphoribosyltransferase: pyrE (C624_13595).
Step 6: Orotidine 5'-phosphate => UMP. Orotidine 5'-phosphate <=> UMP + CO2 (R00965, EC 4.1.1.23). Catalysed by orotidine-5'-phosphate decarboxylase: pyrF (C624_08795).

Reaction sequence 14 (genes listed for only part of it):
Step 1: Sulfur-carrier protein => Adenylyl-[sulfur-carrier protein]. Reaction R07459. No gene is listed for this step.
Step 2: Adenylyl-[sulfur-carrier protein] => Thiocarboxy-[sulfur-carrier protein]. Reaction R07461. No gene is listed for this step.
Step 3: New starting compound: Glycine => Iminoglycine. Glycine + Oxygen <=> Iminoglycine + Hydrogen peroxide (R07463, EC 1.4.3.19). Catalysed by glycine oxidase: C624_09860.
Step 4: 1-Deoxy-D-xylulose 5-phosphate + Iminoglycine + Thiocarboxy-[sulfur-carrier protein] => 2-[(2R,5Z)-2-Carboxy-4-methylthiazol-5(2H)-ylidene]ethyl phosphate. 1-Deoxy-D-xylulose 5-phosphate + Iminoglycine + Thiocarboxy-[sulfur-carrier protein] <=> 2-[(2R,5Z)-2-Carboxy-4-methylthiazol-5(2H)-ylidene]ethyl phosphate + Sulfur-carrier protein + 2 H2O (R10247, EC 2.8.1.10). Catalysed by thiazole synthase: thiG (C624_09870).
Step 5: 2-[(2R,5Z)-2-Carboxy-4-methylthiazol-5(2H)-ylidene]ethyl phosphate => 2-(2-Carboxy-4-methylthiazol-5-yl)ethyl phosphate. Reaction R09977. No gene is listed for this step.
Step 6: New starting compound: Aminoimidazole ribotide => 4-Amino-2-methyl-5-(phosphooxymethyl)pyrimidine. Aminoimidazole ribotide + S-Adenosyl-L-methionine <=> 4-Amino-2-methyl-5-(phosphooxymethyl)pyrimidine + 5'-Deoxyadenosine + L-Methionine + Formate + CO (R03472, EC 4.1.99.17). Catalysed by phosphomethylpyrimidine synthase: C624_07345.
Step 7: 4-Amino-2-methyl-5-(phosphooxymethyl)pyrimidine => 4-Amino-5-hydroxymethyl-2-methylpyrimidine diphosphate. ATP + 4-Amino-2-methyl-5-(phosphooxymethyl)pyrimidine <=> ADP + 4-Amino-5-hydroxymethyl-2-methylpyrimidine diphosphate (R04509, EC 2.7.4.7). Catalysed by hydroxymethylpyrimidine kinase / phosphomethylpyrimidine kinase / thiamine-phosphate diphosphorylase: C624_08110.
Step 8: 4-Amino-5-hydroxymethyl-2-methylpyrimidine diphosphate + 2-(2-Carboxy-4-methylthiazol-5-yl)ethyl phosphate => Thiamin monophosphate. 4-Amino-5-hydroxymethyl-2-methylpyrimidine diphosphate + 2-(2-Carboxy-4-methylthiazol-5-yl)ethyl phosphate <=> Thiamin monophosphate + Diphosphate + CO2 (R10712, EC 2.5.1.3). Catalysed by thiamine-phosphate pyrophosphorylase: thiE (C624_09855); hydroxymethylpyrimidine kinase / phosphomethylpyrimidine kinase / thiamine-phosphate diphosphorylase: C624_08110.
Step 9: Thiamin monophosphate => Thiamin diphosphate. ATP + Thiamin monophosphate <=> ADP + Thiamin diphosphate (R00617, EC 2.7.4.16). Catalysed by thiamine-monophosphate kinase: C624_07420.

Reaction sequence 15 (genes listed for only part of it):
Step 1: GTP => (8S)-3',8-Cyclo-7,8-dihydroguanosine 5'-triphosphate. GTP + S-Adenosyl-L-methionine + Reduced acceptor <=> (8S)-3',8-Cyclo-7,8-dihydroguanosine 5'-triphosphate + 5'-Deoxyadenosine + L-Methionine + Acceptor (R09394, EC 4.1.99.22). Catalysed by GTP 3',8-cyclase: moaA (C624_06810).
Step 2: (8S)-3',8-Cyclo-7,8-dihydroguanosine 5'-triphosphate => Precursor Z. (8S)-3',8-Cyclo-7,8-dihydroguanosine 5'-triphosphate + H2O <=> Precursor Z + Diphosphate (R11372, EC 4.6.1.17). Catalysed by cyclic pyranopterin monophosphate synthase: moaC (C624_01410).
Step 3: Precursor Z => Molybdopterin. Precursor Z + 2 Thiocarboxy-[sulfur-carrier protein] <=> Molybdopterin + 2 Sulfur-carrier protein (R09395, EC 2.8.1.12). Catalysed by molybdopterin synthase catalytic subunit: C624_01400.
Step 4: Molybdopterin => Adenylated molybdopterin. Reaction R09726. No gene is listed for this step.
Step 5: Adenylated molybdopterin => Molybdoenzyme molybdenum cofactor. Adenylated molybdopterin + Molybdate <=> Molybdoenzyme molybdenum cofactor + AMP + H2O (R09735, EC 2.10.1.1). Catalysed by molybdopterin molybdotransferase: C624_01415, C624_05325, C624_06805.

Reaction sequence 16 (genes listed for only part of it):
Step 1: Tetrahydrofolate => 5,10-Methylenetetrahydrofolate. 5,10-Methylenetetrahydrofolate + Glycine + H2O <=> Tetrahydrofolate + L-Serine (R00945, EC 2.1.2.1). Catalysed by glycine hydroxymethyltransferase: glyA (C624_05790).
Step 2: 5,10-Methylenetetrahydrofolate <=> 5,10-Methenyltetrahydrofolate. 5,10-Methylenetetrahydrofolate + NADP+ <=> 5,10-Methenyltetrahydrofolate + NADPH (R01220, EC 1.5.1.5). Catalysed by methylenetetrahydrofolate dehydrogenase (NADP+) / methenyltetrahydrofolate cyclohydrolase: C624_04005.
Step 3: 5,10-Methenyltetrahydrofolate <=> 10-Formyltetrahydrofolate. 5,10-Methenyltetrahydrofolate + H2O <=> 10-Formyltetrahydrofolate + H+ (R01655, EC 3.5.4.9). Catalysed by methylenetetrahydrofolate dehydrogenase (NADP+) / methenyltetrahydrofolate cyclohydrolase: C624_04005.
Step 4: 10-Formyltetrahydrofolate => Tetrahydrofolate. Reaction R00943. No gene is listed for this step.

Reaction sequence 17 (genes listed for only part of it):
Step 1: Pimeloyl-[acyl-carrier protein] => 8-Amino-7-oxononanoate. Reaction R10124. No gene is listed for this step.
Step 2: New starting compound: Pimeloyl-CoA => 8-Amino-7-oxononanoate. Reaction R03210. No gene is listed for this step.
Step 3: 8-Amino-7-oxononanoate => 7,8-Diaminononanoate. S-Adenosyl-L-methionine + 8-Amino-7-oxononanoate <=> S-Adenosyl-4-methylthio-2-oxobutanoate + 7,8-Diaminononanoate (R03231, EC 2.6.1.62). Catalysed by adenosylmethionine---8-amino-7-oxononanoate aminotransferase: C624_12790.
Step 4: 7,8-Diaminononanoate => Dethiobiotin. ATP + 7,8-Diaminononanoate + CO2 <=> ADP + Orthophosphate + Dethiobiotin (R03182, EC 6.3.3.3). Catalysed by dethiobiotin synthetase: bioD (C624_12795).
Step 5: Dethiobiotin => Biotin. Dethiobiotin + Sulfur donor + 2 S-Adenosyl-L-methionine + 2 e- + 2 H+ <=> Biotin + 2 L-Methionine + 2 5'-Deoxyadenosine (R01078, EC 2.8.1.6). Catalysed by biotin synthase: C624_00445.

Further reactions:
  Uroporphyrinogen III => Precorrin 2. 2 S-Adenosyl-L-methionine + Uroporphyrinogen III <=> 2 S-Adenosyl-L-homocysteine + Precorrin 2 (R03194, EC 2.1.1.107). Catalysed by uroporphyrin-III C-methyltransferase: C624_09665; uroporphyrinogen III methyltransferase / synthase: C624_02505.
  Sirohydrochlorin => Cobalt-sirohydrochlorin. Sirohydrochlorin + Cobalt ion <=> Cobalt-sirohydrochlorin + 2 H+ (R05807, EC 4.99.1.3). Catalysed by sirohydrochlorin cobaltochelatase: C624_13765.
  Cobalt-dihydro-precorrin 6 => Cobalt-precorrin 7. Cobalt-dihydro-precorrin 6 + S-Adenosyl-L-methionine <=> Cobalt-precorrin 7 + S-Adenosyl-L-homocysteine + CO2 (R07774, EC 2.1.1.196). Catalysed by precorrin-6B C5,15-methyltransferase / cobalt-precorrin-6B C5,C15-methyltransferase: C624_08215.
  Cobalt-precorrin 7 => Cobalt-precorrin 8. Cobalt-precorrin 7 + S-Adenosyl-L-methionine <=> Cobalt-precorrin 8 + S-Adenosyl-L-homocysteine (R07775, EC 2.1.1.289). Catalysed by precorrin-6B C5,15-methyltransferase / cobalt-precorrin-6B C5,C15-methyltransferase: C624_08215.
  Precorrin 3A => Precorrin 3B. Precorrin 3A + Oxygen + NADH + H+ <=> Precorrin 3B + NAD+ + H2O (R05217, EC 1.14.13.83). Catalysed by precorrin-3B synthase: C624_08210.
  Precorrin 6Y => Precorrin 8X. 2 S-Adenosyl-L-methionine + Precorrin 6Y <=> 2 S-Adenosyl-L-homocysteine + Precorrin 8X + CO2 (R05149, EC 2.1.1.132). Catalysed by precorrin-6B C5,15-methyltransferase / cobalt-precorrin-6B C5,C15-methyltransferase: C624_08215.
  3-Ketoglutaryl-[acp] methyl ester => 3-Hydroxyglutaryl-[acp] methyl ester. 3-Ketoglutaryl-[acp] methyl ester + NADPH + H+ <=> 3-Hydroxyglutaryl-[acp] methyl ester + NADP+ (R10116, EC 1.1.1.100). Catalysed by 3-oxoacyl-[acyl-carrier protein] reductase: fabG (C624_04410), C624_11730, fabG (C624_15080), C624_15110.
  3-Ketopimeloyl-[acp] methyl ester => 3-Hydroxypimeloyl-[acp] methyl ester. 3-Ketopimeloyl-[acp] methyl ester + NADPH + H+ <=> 3-Hydroxypimeloyl-[acp] methyl ester + NADP+ (R10120, EC 1.1.1.100). Catalysed by 3-oxoacyl-[acyl-carrier protein] reductase: fabG, C624_11730, C624_15110.
  2-Methoxy-6-all-trans-polyprenyl-1,4-benzoquinol => 5-Methoxy-2-methyl-3-(all-trans-polyprenyl)benzene-1,4-diol. S-Adenosyl-L-methionine + 2-Methoxy-6-all-trans-polyprenyl-1,4-benzoquinol <=> S-Adenosyl-L-homocysteine + 5-Methoxy-2-methyl-3-(all-trans-polyprenyl)benzene-1,4-diol (R09737, EC 2.1.1.201). Catalysed by demethylmenaquinone methyltransferase / 2-methoxy-6-polyprenyl-1,4-benzoquinol methylase: ubiE.
  D-Fructose 6-phosphate => D-Mannose 6-phosphate. D-Mannose 6-phosphate <=> D-Fructose 6-phosphate (R00772, EC 5.3.1.8). Catalysed by mannose-6-phosphate isomerase: C624_04520.
  D-Mannose 1-phosphate => GDP-mannose. GTP + D-Mannose 1-phosphate <=> Diphosphate + GDP-mannose (R00885, EC 2.7.7.13). Catalysed by mannose-1-phosphate guanylyltransferase: C624_04490.
  D-Glucose 1-phosphate => UDP-glucose. UTP + D-Glucose 1-phosphate <=> Diphosphate + UDP-glucose (R00289, EC 2.7.7.9). Catalysed by UTP--glucose-1-phosphate uridylyltransferase: C624_02205, C624_05320.
  UDP-glucose => UDP-glucuronate. UDP-glucose + H2O + 2 NAD+ <=> UDP-glucuronate + 2 NADH + 2 H+ (R00286, EC 1.1.1.22). Catalysed by UDPglucose 6-dehydrogenase: C624_03415, C624_13955.
  2-Oxo-3-hydroxy-4-phosphobutanoate <=> O-Phospho-4-hydroxy-L-threonine. O-Phospho-4-hydroxy-L-threonine + 2-Oxoglutarate <=> 2-Oxo-3-hydroxy-4-phosphobutanoate + L-Glutamate (R05085, EC 2.6.1.52). Catalysed by phosphoserine aminotransferase: C624_05055.
  Thiamin monophosphate => Thiamine. Thiamin monophosphate + H2O <=> Thiamine + Orthophosphate (R02135, EC 3.1.3.1). Catalysed by alkaline phosphatase: C624_12050.
  3-Aminopropanal => beta-Alanine. 3-Aminopropanal + NAD+ + H2O <=> beta-Alanine + NADH + H+ (R00904, EC 1.2.1.3). Catalysed by aldehyde dehydrogenase (NAD+): C624_00790, C624_00820, C624_03350, C624_11900, C624_13115.
  8-Amino-7-(carboxyamino)nonanoate => Dethiobiotin. 8-Amino-7-(carboxyamino)nonanoate + ATP <=> Dethiobiotin + ADP + Orthophosphate (R12934, EC 6.3.3.3). Catalysed by dethiobiotin synthetase: bioD.
  D-Ribose 5-phosphate + D-Glyceraldehyde 3-phosphate + L-Glutamine => Pyridoxal phosphate. D-Ribose 5-phosphate + D-Glyceraldehyde 3-phosphate + L-Glutamine <=> Pyridoxal phosphate + L-Glutamate + 3 H2O + Orthophosphate (R10089, EC 4.3.3.6). Catalysed by pyridoxal 5'-phosphate synthase pdxS subunit: C624_04730; pyridoxal 5'-phosphate synthase pdxT subunit: C624_04735.
  Chorismate => 4-Amino-4-deoxychorismate. Chorismate + L-Glutamine <=> 4-Amino-4-deoxychorismate + L-Glutamate (R01716, EC 2.6.1.85). Catalysed by para-aminobenzoate synthetase: C624_05795.
  4-Amino-4-deoxychorismate => 4-Aminobenzoate. 4-Amino-4-deoxychorismate <=> 4-Aminobenzoate + Pyruvate (R05553, EC 4.1.3.38). Catalysed by 4-amino-4-deoxychorismate lyase: C624_12665.
  Phylloquinone => Phylloquinol. Phylloquinone + NADH + H+ <=> Phylloquinol + NAD+ (R03816, EC 1.6.5.2). Catalysed by NAD(P)H dehydrogenase (quinone): C624_07670.
  Heme => Heme O. Heme + H2O + trans,trans-Farnesyl diphosphate <=> Heme O + Diphosphate (R07411, EC 2.5.1.141). Catalysed by heme o synthase: C624_08630.
  Heme O => Heme A. Heme O + H2O + 2 Acceptor <=> Heme A + 2 Reduced acceptor (R07412, EC 1.17.99.9). Catalysed by heme a synthase: C624_08615.
  GTP => 7,8-Dihydroneopterin 3'-triphosphate. GTP + H2O <=> 7,8-Dihydroneopterin 3'-triphosphate + Formate (R00424, EC 3.5.4.16). Catalysed by GTP cyclohydrolase IA: folE.
  4-Methyl-5-(2-phosphooxyethyl)thiazole + 4-Amino-5-hydroxymethyl-2-methylpyrimidine diphosphate => Thiamin monophosphate. 4-Amino-5-hydroxymethyl-2-methylpyrimidine diphosphate + 4-Methyl-5-(2-phosphooxyethyl)thiazole <=> Diphosphate + Thiamin monophosphate (R03223, EC 2.5.1.3). Catalysed by thiamine-phosphate pyrophosphorylase: thiE; hydroxymethylpyrimidine kinase / phosphomethylpyrimidine kinase / thiamine-phosphate diphosphorylase: C624_08110.
  Menaquinone => Menaquinol. Menaquinone + H+ + NADH <=> Menaquinol + NAD+ (R02964, EC 1.6.5.2). Catalysed by NAD(P)H dehydrogenase (quinone): C624_07670.
  NAD+ => NADP+. ATP + NAD+ <=> ADP + NADP+ (R00104, EC 2.7.1.23). Catalysed by NAD+ kinase: ppnK (C624_07860).
  Dihydrofolate <=> Folate. Dihydrofolate + NAD+ <=> Folate + NADH + H+ (R02235, EC 1.5.1.3). Catalysed by dihydrofolate reductase: C624_05135.
  Folate => Tetrahydrofolate. Tetrahydrofolate + 2 NAD+ <=> Folate + 2 NADH + 2 H+ (R00937, EC 1.5.1.3). Catalysed by dihydrofolate reductase: C624_05135.
  Tetrahydrofolate <=> THF-L-glutamate. ATP + Tetrahydrofolate + L-Glutamate <=> ADP + Orthophosphate + THF-L-glutamate (R00942, EC 6.3.2.17). Catalysed by dihydrofolate synthase / folylpolyglutamate synthase: C624_11530.
  Folate => Tetrahydrofolate. Tetrahydrofolate + 2 NADP+ <=> Folate + 2 NADPH + 2 H+ (R00940, EC 1.5.1.3). Catalysed by dihydrofolate reductase: C624_05135.
  Dihydrofolate <=> Folate. Dihydrofolate + NADP+ <=> Folate + NADPH + H+ (R02236, EC 1.5.1.3). Catalysed by dihydrofolate reductase: C624_05135.
  4-Amino-5-hydroxymethyl-2-methylpyrimidine => 4-Amino-2-methyl-5-(phosphooxymethyl)pyrimidine. ATP + 4-Amino-5-hydroxymethyl-2-methylpyrimidine <=> ADP + 4-Amino-2-methyl-5-(phosphooxymethyl)pyrimidine (R03471, EC 2.7.1.49). Catalysed by hydroxymethylpyrimidine kinase / phosphomethylpyrimidine kinase / thiamine-phosphate diphosphorylase: C624_08110.
  5-(2-Hydroxyethyl)-4-methylthiazole => 4-Methyl-5-(2-phosphooxyethyl)thiazole. ATP + 5-(2-Hydroxyethyl)-4-methylthiazole <=> ADP + 4-Methyl-5-(2-phosphooxyethyl)thiazole (R04448, EC 2.7.1.50). Catalysed by hydroxyethylthiazole kinase: C624_08115.
  Enzyme N6-(dihydrolipoyl)lysine <=> Enzyme N6-(lipoyl)lysine. Enzyme N6-(dihydrolipoyl)lysine + NAD+ <=> Enzyme N6-(lipoyl)lysine + NADH + H+ (R07618, EC 1.8.1.4). Catalysed by dihydrolipoyl dehydrogenase: C624_02200.
  Pyridoxal <=> Pyridoxal phosphate. ATP + Pyridoxal <=> ADP + Pyridoxal phosphate (R00174, EC 2.7.1.35). Catalysed by pyridoxine kinase: C624_05415, C624_15155.
  L-Methionine => S-Adenosyl-L-methionine. Orthophosphate + Diphosphate + S-Adenosyl-L-methionine <=> ATP + L-Methionine + H2O (R00177, EC 2.5.1.6). Catalysed by S-adenosylmethionine synthetase: C624_08770.
  Nicotinamide => Nicotinate. Nicotinamide + H2O <=> Nicotinate + Ammonia (R01268, EC 3.5.1.19). Catalysed by nicotinamidase/pyrazinamidase: C624_12235.
  Nicotinate => Nicotinate D-ribonucleotide. Nicotinate D-ribonucleotide + Diphosphate + ADP + Orthophosphate <=> Nicotinate + 5-Phospho-alpha-D-ribose 1-diphosphate + ATP + H2O + H+ (R01724, EC 6.3.4.21). Catalysed by nicotinate phosphoribosyltransferase: C624_12380.
  Cob(I)alamin => Cobamide coenzyme. ATP + Cob(I)alamin <=> Triphosphate + Cobamide coenzyme (R01492, EC 2.5.1.17). Catalysed by cob(I)alamin adenosyltransferase: C624_12560.
  Pyridoxine <=> Pyridoxine phosphate. ATP + Pyridoxine <=> ADP + Pyridoxine phosphate (R01909, EC 2.7.1.35). Catalysed by pyridoxine kinase: C624_05415, C624_15155.
  L-Cysteine => [Enzyme]-S-sulfanylcysteine. [Enzyme]-cysteine + L-Cysteine <=> [Enzyme]-S-sulfanylcysteine + L-Alanine (R07460, EC 2.8.1.7). Catalysed by cysteine desulfurase: C624_06115, C624_06980.
  Octanoic acid => [Lipoyl-carrier protein E2]-N6-octanoyl-L-lysine. ATP + Octanoic acid + Lipoyl-carrier protein E2 <=> [Lipoyl-carrier protein E2]-N6-octanoyl-L-lysine + AMP + Diphosphate (R12429, EC 6.3.1.20). Catalysed by lipoate---protein ligase: C624_06150.
  7,8-Dihydrobiopterin => Tetrahydrobiopterin. Tetrahydrobiopterin + NADP+ <=> 7,8-Dihydrobiopterin + NADPH + H+ (R11765, EC 1.5.1.3). Catalysed by dihydrofolate reductase: C624_05135.
  THF-polyglutamate <=> THF-polyglutamate. ATP + THF-polyglutamate(n) + L-Glutamate <=> ADP + Orthophosphate + THF-polyglutamate(n+1) (R04241, EC 6.3.2.17). Catalysed by dihydrofolate synthase / folylpolyglutamate synthase: C624_11530.

This pathway is Biosynthesis of cofactors - Corynebacterium glutamicum SCgG1.
KEGG pathway cgs01240
Class: Pathway map

Modules complete in this genome:
  Tetrahydrofolate biosynthesis, GTP => THF (M00126)
  Adenine ribonucleotide biosynthesis, IMP => ADP,ATP (M00049)
  Pyrimidine ribonucleotide biosynthesis, UMP => UDP/UTP,CDP/CTP (M00052)
  NAD biosynthesis, aspartate => quinolinate => NAD (M00115)
  Pantothenate biosynthesis, valine/L-aspartate => pantothenate (M00119)
  Coenzyme A biosynthesis, pantothenate => CoA (M00120)
  Lipoic acid biosynthesis, plants and bacteria, octanoyl-ACP => dihydrolipoyl-E2/H (M00881)
  Heme biosynthesis, bacteria, glutamyl-tRNA => coproporphyrin III => heme (M00926)
  Pyridoxal phosphate biosynthesis, R5P + glyceraldehyde-3P + glutamine => pyridoxal-P (M00916)
